Phosphatidylethanolamine Biosynthesis PE(16:0/15:0) (SMP0015145, PW016017)

Organism: Homo sapiens
Category: Metabolite Pathway / Metabolic

Description
Phosphatidylethanolamines (PE) are a class of phospholipids that incorporate a phosphoric acid headgroup into a diacylglycerol backbone. They are the second most abundant phospholipid in eukaryotic cell membranes, and contrary to phosphatidylcholine, it is concentrated with phosphatidylserine in the cell membrane's inner leaflet. In Homo sapiens, there exist two phosphatidylethanolamine biosynthesis pathways. In the visualization, all enzymes that are dark green in colour are membrane-localized. The first pathway synthesizes phosphatidylethanolamine from ethanolamine via the Kennedy pathway. First, the cytosol-localized enzyme choline/ethanolamine kinase catalyzes the conversion of choline into phosphocholine. Second, choline-phosphate cytidylyltransferase, localized to the endoplasmic reticulum membrane, catalyzes the conversion of phosphocholine to CDP-choline. Last, choline/ethanolaminephosphotransferase catalyzes phosphatidylcholine biosynthesis from CDP-choline. It requires either magnesium or manganese ions as cofactors. Phosphatidylethanolamine is also synthesized from phosphatidylserine at the mitochondrial inner membrane by phosphatidylserine decarboxylase. Phosphatidylserine, itself, is synthesized using a base-exchange reaction with phosphatidylcholine. This reaction is catalyzed by phosphatidylserine synthase which is located in the endoplasmic reticulum membrane.

Proteins
Phosphatidylserine synthase 1 (PTDSS1, P48651); Phosphatidylserine decarboxylase proenzyme (PISD, Q9UG56); Ethanolamine-phosphate cytidylyltransferase (PCYT2, Q99447); Choline/ethanolaminephosphotransferase 1 (CEPT1, Q9Y6K0); Choline kinase alpha (CHKA, P35790)

Metabolites
Adenosine diphosphate; Adenosine triphosphate; CDP-Ethanolamine; Carbon dioxide; Choline; Cytidine monophosphate; Cytidine triphosphate; DG(16:0/15:0/0:0); Ethanolamine; Hydrogen Ion; L-Serine; O-Phosphoethanolamine; PC(16:0/15:0); PE(16:0/15:0); PS(16:0/15:0); Pyrophosphate

Reactions
1. Ethanolamine + Adenosine triphosphate => Adenosine diphosphate + Hydrogen Ion + O-Phosphoethanolamine; catalysed by Choline kinase alpha (CHKA); EC 2.7.1.82
2. Cytidine triphosphate + O-Phosphoethanolamine => CDP-Ethanolamine + Pyrophosphate; catalysed by Ethanolamine-phosphate cytidylyltransferase (PCYT2); EC 2.7.7.14
3. DG(16:0/15:0/0:0) + CDP-Ethanolamine => Cytidine monophosphate + PE(16:0/15:0); catalysed by Choline/ethanolaminephosphotransferase 1 (CEPT1)
4. PC(16:0/15:0) + L-Serine => Choline + PS(16:0/15:0); catalysed by Phosphatidylserine synthase 1 (PTDSS1); EC 2.7.8.-
5. PS(16:0/15:0) => PE(16:0/15:0) + Carbon dioxide; catalysed by Phosphatidylserine decarboxylase proenzyme (PISD)

Linked pathways
Phosphatidylcholine Biosynthesis via PC(16:0/15:0)

References
PMID 22791820, PMID 10893425, PMID 19915674, PMID 1618328, PMID 16554811, PMID 15489334, PMID 9083101, PMID 14702039